Vitamin B6 metabolism in Corynebacterium imitans
Subsystem of 156978.6 (emmamglass/ProbioticsAndWomensHealth), a genome-scale metabolic model of Corynebacterium imitans. It holds 7 reactions and 6 genes.
The model file names no subsystems; reactions are grouped by the subsystem or pathway that their identifiers have in BiGG, VMH, KEGG or MetaCyc, so a group may be only a fragment of its pathway.
Identifiers like cii:CIMIT_08495 are KEGG genes, often of other species, which seem to stand in for this genome's matching genes.

- 4-(Phosphonooxy)-threonine + H2O => 4-Hydroxy-L-threonine + Phosphate in the cytosol. O-Phospho-4-hydroxy-L-threonine phospho-lyase (adding water) (EC 4.2.3.1), encoded by cii:CIMIT_08495.
- Pyridoxal + ATP <=> Pyridoxal phosphate + ADP + H+ in the cytosol. Rxnbwi-11.D (EC 2.7.1.35), encoded by rsk:RSKD131_0231 or cii:CIMIT_09010 or cii:CIMIT_09005.
- Pyridoxol + ATP <=> Pyridoxine phosphate + ADP + H+ in the cytosol. 2.7.1.35 (Plastidal) (EC 2.7.1.-), encoded by rsk:RSKD131_0231 or cii:CIMIT_09010 or cii:CIMIT_09005.
- PM + ATP <=> Pyridoxamine phosphate + ADP + H+ in the cytosol. 2.7.1.35 (Plastidal), encoded by rsk:RSKD131_0231 or cii:CIMIT_09010 or cii:CIMIT_09005.
- 4-(Phosphonooxy)-threonine + 2-Oxoglutarate <=> 2-Oxo-3-hydroxy-4-phosphobutanoate + L-Glutamate in the cytosol. O-Phospho-4-hydroxy-L-threonine:2-oxoglutarate aminotransferase (EC 2.6.1.52), encoded by cii:CIMIT_03305.
- NAD + 4-(Phosphonooxy)-threonine <=> 2-Amino-3-oxo-4-phosphonooxybutyrate + NADH + H+ in the cytosol. NAD-dependent threonine 4-phosphate dehydrogenase (EC 1.1.1.262), encoded by rhj:HZY79_12550.
- H+ + 2-Amino-3-oxo-4-phosphonooxybutyrate => 3-Amino-2-oxopropyl phosphate + CO2 in the cytosol. rxn05116, encoded by rhj:HZY79_12550.

Genes: cii:CIMIT_08495, rsk:RSKD131_0231, cii:CIMIT_09010, cii:CIMIT_09005, cii:CIMIT_03305, rhj:HZY79_12550